# beta-Lactam resistance - Listeria monocytogenes SLCC2479 (serotype 3c)
KEGG pathway lmoy01501
Organism: Listeria monocytogenes SLCC2479 (serotype 3c) (Prokaryotes > Bacteria > Bacilli > Listeria)
Genes are placed on KEGG's reference pathway by orthology. The organism may not use every step.
Class: Human Diseases > Drug resistance: antimicrobial

The beta-lactam antibiotics are the most widely used group of antibiotics, which exert their effect by interfering with the structural crosslinking of peptidoglycans in bacterial cell walls. Over the past decades, a rapid increase in the number of beta-lactam-resistant clinical isolates is observed. Bacterial resistance to beta-lactam antibiotics can be achieved by any of the following strategies: producing inactivating enzymes called beta-lactamases, altering the beta-lactam targets of penicillin-binding proteins (PBPs), reducing transport of beta-lactams into the periplasmic space via changes in porins, and using the mechanisms for exclusion of beta-lactams by way of efflux pumps. Resistance may result from intrinsic properties of organisms, through gene mutations, and through plasmid- and transposon-specified genes.

## Interactions and regulation (reference wiring, genes placed by orthology)
- beta-Lactam antibiotics inhibits pbpA-2, LMOSLCC2479_2294 [pbp2A] and LMOSLCC2479_2823 [abcA].
- beta-Lactam antibiotics indirectly activates oppA group (oppA, oppB, oppC, oppD, oppF).
- beta-Lactam antibiotics activates LMOSLCC2479_0253 [blaR1].
- LMOSLCC2479_0253 [blaR1] inhibits LMOSLCC2479_0252 [blaI].

## Genes
- oppA (LMOSLCC2479_2261): oligopeptide ABC transporter, oligopeptide-binding protein [K15580]
- oppB (LMOSLCC2479_2260): oligopeptide ABC transporter, permease protein [K15581]
- oppC (LMOSLCC2479_2259): oligopeptide ABC transporter, permease protein [K15582]
- oppD (LMOSLCC2479_2258): oligopeptide ABC transporter, ATP-binding protein [K15583]
- oppF (LMOSLCC2479_2257): oligopeptide ABC transporter, ATP-binding protein [K10823]
- LMOSLCC2479_0253: peptidase M56, BlaR1 family [K02172]
- LMOSLCC2479_0252: transcriptional regulator [K02171]
- LMOSLCC2479_2823: ABC transporter, ATP-binding/permease protein [K18104; EC 7.6.2.2]
- pbpA-2 (LMOSLCC2479_1955): penicillin-binding protein [K05366; EC 2.4.99.28, 3.4.16.4]
- LMOSLCC2479_2294: penicillin-binding protein [K12555; EC 2.4.99.28, 3.4.16.4]
